SRR9275277.asm1 (Gibbons-Lab/2021_microbiome_course_data): Metabolite Repair
Organism: an organism or community that the file does not name
8 reactions and 2 genes.
The model file names no subsystems; reactions are grouped by the subsystem or pathway that their identifiers have in BiGG, VMH, KEGG or MetaCyc, so a group may be only a fragment of its pathway.

reaction | equation | compartment | EC | gene rule | PMID
NADH hydratase | H2O + Nicotinamide adenine dinucleotide - reduced => (R)-NADHX | cytosol | - | k141_64_221 (can also be spontaneous) | -
NADHX epimerase | Adenosine 5'-(3-{5-[(2S)-5-carbamoyl-2-hydroxy-3,4-dihydropyridin-1-yl]-5-deoxy-?-D-ribofuranosyl} dihydrogen diphosphate) <=> (R)-NADHX | cytosol | - | k141_64_199 | -
NADH hydratase | H2O + Nicotinamide adenine dinucleotide - reduced => Adenosine 5'-(3-{5-[(2S)-5-carbamoyl-2-hydroxy-3,4-dihydropyridin-1-yl]-5-deoxy-?-D-ribofuranosyl} dihydrogen diphosphate) | cytosol | - | k141_64_221 (can also be spontaneous) | -
NADHX dehydratase | ADP + Adenosine 5'-(3-{5-[(2S)-5-carbamoyl-2-hydroxy-3,4-dihydropyridin-1-yl]-5-deoxy-?-D-ribofuranosyl} dihydrogen diphosphate) => AMP + H+ + Nicotinamide adenine dinucleotide - reduced + Phosphate | cytosol | - | k141_64_199 | -
NADPH hydratase | H2O + Nicotinamide adenine dinucleotide phosphate - reduced => (R)-NADPHX | cytosol | - | k141_64_221 (can also be spontaneous) | -
NADPHX epimerase | (R)-NADPHX <=> (S)-NADPHX | cytosol | - | k141_64_199 | -
NADPHX dehydratase | ADP + (S)-NADPHX => AMP + H+ + Nicotinamide adenine dinucleotide phosphate - reduced + Phosphate | cytosol | - | k141_64_199 | -
NADPH hydratase | H2O + Nicotinamide adenine dinucleotide phosphate - reduced => (S)-NADPHX | cytosol | - | k141_64_221 (can also be spontaneous) | -

Genes: k141_64_221, k141_64_199